poly(glycerol phosphate) wall teichoic acid biosynthesis in an organism or community that the file does not name
Subsystem of metaCycRxns (SysBioChalmers/RAVEN), a genome-scale metabolic model of an organism or community that the file does not name. It holds 12 reactions.

- ATP + H2O → ADP + H+ + Phosphate. RXN-18028 (EC 7.5.2.4), no gene assigned.
- CTP + Glycerol-3-phosphate + H+ → CDPglycerol + PPi. CTP:sn-glycerol-3-phosphate cytidylyltransferase (EC 2.7.7.39), no gene assigned.
- N-Acetyl-beta-D-mannosaminyl-1,4-N-acetyl-D- glucosaminyldiphosphoundecaprenol + CDPglycerol → CMP + 4-O-[(2R)-glycerophospho]-N-acetyl-beta-D-mannosaminyl-(1->4)-N-acetyl-alpha-D-glucosaminyl-diphospho-ditrans,octacis-undecaprenol + H+. TEICHOICSYN3-RXN (EC 2.7.8.44), no gene assigned.
- 4-O-[(2R)-glycerophospho]-N-acetyl-beta-D-mannosaminyl-(1->4)-N-acetyl-alpha-D-glucosaminyl-diphospho-ditrans,octacis-undecaprenol + n CPD-606 → (Gro-P)n-Gro-P-ManNAc-GlcNAc-PP-undecaprenol + n CMP. CDPglycerol:poly(glycerophosphate) glycerophosphotransferase (EC 2.7.8.12), no gene assigned.
- (Gro-P)n-Gro-P-ManNAc-GlcNAc-PP-undecaprenol + n CPD-12575 → 4-O-{poly[(2R)-2-alpha-D-glucosyl-1-glycerophospho]-(2R)-glycerophospho}-N-acetyl-beta-D-mannosaminyl-(1->4)-N-acetyl-alpha-D-glucosaminyl-diphospho-ditrans,octacis-undecaprenol + n PROTON + n UDP. TEICHOICSYN5-RXN (EC 2.4.1.52), no gene assigned.
- 1-Phosphatidyl-2-O-D-Ala-Glycerol + 4-O-{poly[(2R)-2-alpha-D-glucosyl-1-glycerophospho]-(2R)-glycerophospho}-N-acetyl-beta-D-mannosaminyl-(1->4)-N-acetyl-alpha-D-glucosaminyl-diphospho-ditrans,octacis-undecaprenol → D-Alanyl-alanyl-poly(glycerolphosphate) + L-1-PHOSPHATIDYL-GLYCEROL. D-Alanine:alanyl-poly(glycerolphosphate) ligase (ADP-forming), no gene assigned.
- GlcNAc-(1->4)-MurNAc-pentapeptide-diphosphoundecaprenol + D-Alanyl-alanyl-poly(glycerolphosphate) + H2O → (2Z,6Z,10Z,14Z,18Z,22Z,26Z,30Z,34E,38E)-3,7,11,15,19,23,27,31,35,39,43-undecamethyltetratetraconta-2,6,10,14,18,22,26,30,34,38,42-undecaen-1-yl phosphate + Gro-P-Teichoic-peptidoglycan + 2 H+ + Bactoprenyl diphosphate. TEICHOICSYN8-RXN, no gene assigned.
- (2Z,6Z,10Z,14Z,18Z,22Z,26Z,30Z,34E,38E)-3,7,11,15,19,23,27,31,35,39,43-undecamethyltetratetraconta-2,6,10,14,18,22,26,30,34,38,42-undecaen-1-yl phosphate + UDP-N-acetylglucosamine → Undecaprenyl diphospho N-acetyl-glucosamine + UMP. UDP-N-acetylglucosamine:undecaprenylphosphate N-acetylglucosamine -1-phosphate transferase (EC 2.7.8.33), no gene assigned.
- Undecaprenyl diphospho N-acetyl-glucosamine + UDP-N-acetyl-D-mannosamine → N-Acetyl-beta-D-mannosaminyl-1,4-N-acetyl-D- glucosaminyldiphosphoundecaprenol + H+ + UDP. UDP-N-acetyl-D-mannosamine:N-acetyl-beta-D- (EC 2.4.1.187), no gene assigned.
- D-Ala-DltC + L-1-PHOSPHATIDYL-GLYCEROL → 1-Phosphatidyl-2-O-D-Ala-Glycerol + ACP. RXN-18013, no gene assigned.
- ATP + D-Alanine + ACP → AMP + D-Ala-DltC + PPi. RXN-18014 (EC 6.2.1.54), no gene assigned.
- UDP-N-acetylglucosamine ⇌ UDP-N-acetyl-D-mannosamine. UDP-N-acetyl-D-glucosamine 2-epimerase (EC 5.1.3.14), no gene assigned.